Alanine and aspartate metabolism in an organism or community that the file does not name
Subsystem of Pseudomonas_E_qingdaonensis_S29_bc29_testmultiplegenomes (TheMEMOLab/SalmonMicrobialGenomeAtlas_SMGA), a genome-scale metabolic model of an organism or community that the file does not name. It holds 9 reactions and 31 genes.

- L-alanine <=> D-alanine in the cytosol. Alanine Racemase (EC 5.1.1.1), encoded by Pseudomonas_E_qingdaonensis_S29_bc29__testmultiplegenomes.RAST.CDS.5048 or Pseudomonas_E_qingdaonensis_S29_bc29__testmultiplegenomes.RAST.CDS.5049.
- 2 D-alanine + ATP => ADP + D-Alanyl-D-alanine + proton + hydrogenphosphate in the cytosol. D-alanine--D-alanine ligase (EC 6.3.2.4), encoded by Pseudomonas_E_qingdaonensis_S29_bc29__testmultiplegenomes.RAST.CDS.6054.
- 2-methyl-3-oxopropanoate + L-alanine <=> (S)-3-aminoisobutyric acid + Pyruvate in the cytosol. ala-L[c]:3-oxopropanoate aminotransferase, encoded by Pseudomonas_E_qingdaonensis_S29_bc29__testmultiplegenomes.RAST.CDS.5165 or Pseudomonas_E_qingdaonensis_S29_bc29__testmultiplegenomes.RAST.CDS.4013.
- N(omega)-(L-Arginino)succinate <=> L-arginine + Fumarate in the cytosol. Argininosuccinate Lyase (EC 4.3.2.1), encoded by Pseudomonas_E_qingdaonensis_S29_bc29__testmultiplegenomes.RAST.CDS.5093.
- L-aspartate + ATP + L-citrulline => AMP + N(omega)-(L-Arginino)succinate + proton + Diphosphate in the cytosol. Argininosuccinate Synthase (EC 6.3.4.5), encoded by Pseudomonas_E_qingdaonensis_S29_bc29__testmultiplegenomes.RAST.CDS.12.
- L-aspartate + ATP + L-glutamine + Water => AMP + L-asparagine + L-glutamate + proton + Diphosphate in the cytosol. Asparagine Synthase (Glutamine-Hydrolysing) (EC 6.3.5.4), encoded by Pseudomonas_E_qingdaonensis_S29_bc29__testmultiplegenomes.RAST.CDS.263 or Pseudomonas_E_qingdaonensis_S29_bc29__testmultiplegenomes.RAST.CDS.389.
- L-asparagine + Water => L-aspartate + Ammonium in the cytosol. L-Asparagine Amidohydrolase / Cyanoamino Acid Metabolism / Nitrogen Metabolism Ec:3.5.1.1 Ec:3.5.1.38, encoded by Pseudomonas_E_qingdaonensis_S29_bc29__testmultiplegenomes.RAST.CDS.735 or (Pseudomonas_E_qingdaonensis_S29_bc29__testmultiplegenomes.RAST.CDS.5566 or Pseudomonas_E_qingdaonensis_S29_bc29__testmultiplegenomes.RAST.CDS.4940 or Pseudomonas_E_qingdaonensis_S29_bc29__testmultiplegenomes.RAST.CDS.4939).
- L-aspartate => Fumarate + Ammonium in the cytosol. L-aspartase (EC 4.3.1.1), encoded by Pseudomonas_E_qingdaonensis_S29_bc29__testmultiplegenomes.RAST.CDS.4942.
- 2-Oxoglutarate + L-aspartate <=> L-glutamate + Oxaloacetate in the cytosol. Aspartate Transaminase (EC 2.6.1.1), encoded by (Pseudomonas_E_qingdaonensis_S29_bc29__testmultiplegenomes.RAST.CDS.1536 or Pseudomonas_E_qingdaonensis_S29_bc29__testmultiplegenomes.RAST.CDS.434) or (Pseudomonas_E_qingdaonensis_S29_bc29__testmultiplegenomes.RAST.CDS.2063 or Pseudomonas_E_qingdaonensis_S29_bc29__testmultiplegenomes.RAST.CDS.1348 or Pseudomonas_E_qingdaonensis_S29_bc29__testmultiplegenomes.RAST.CDS.4936 or Pseudomonas_E_qingdaonensis_S29_bc29__testmultiplegenomes.RAST.CDS.1438 or Pseudomonas_E_qingdaonensis_S29_bc29__testmultiplegenomes.RAST.CDS.2267 or Pseudomonas_E_qingdaonensis_S29_bc29__testmultiplegenomes.RAST.CDS.2273 or Pseudomonas_E_qingdaonensis_S29_bc29__testmultiplegenomes.RAST.CDS.4935 or Pseudomonas_E_qingdaonensis_S29_bc29__testmultiplegenomes.RAST.CDS.2938 or Pseudomonas_E_qingdaonensis_S29_bc29__testmultiplegenomes.RAST.CDS.730 or Pseudomonas_E_qingdaonensis_S29_bc29__testmultiplegenomes.RAST.CDS.1319 or Pseudomonas_E_qingdaonensis_S29_bc29__testmultiplegenomes.RAST.CDS.4582 or Pseudomonas_E_qingdaonensis_S29_bc29__testmultiplegenomes.RAST.CDS.2139 or Pseudomonas_E_qingdaonensis_S29_bc29__testmultiplegenomes.RAST.CDS.1439 or Pseudomonas_E_qingdaonensis_S29_bc29__testmultiplegenomes.RAST.CDS.1440 or Pseudomonas_E_qingdaonensis_S29_bc29__testmultiplegenomes.RAST.CDS.3031).

Genes: Pseudomonas_E_qingdaonensis_S29_bc29__testmultiplegenomes.RAST.CDS.6054, Pseudomonas_E_qingdaonensis_S29_bc29__testmultiplegenomes.RAST.CDS.5048, Pseudomonas_E_qingdaonensis_S29_bc29__testmultiplegenomes.RAST.CDS.5049, Pseudomonas_E_qingdaonensis_S29_bc29__testmultiplegenomes.RAST.CDS.5093, Pseudomonas_E_qingdaonensis_S29_bc29__testmultiplegenomes.RAST.CDS.12, Pseudomonas_E_qingdaonensis_S29_bc29__testmultiplegenomes.RAST.CDS.263, Pseudomonas_E_qingdaonensis_S29_bc29__testmultiplegenomes.RAST.CDS.389, Pseudomonas_E_qingdaonensis_S29_bc29__testmultiplegenomes.RAST.CDS.4942, Pseudomonas_E_qingdaonensis_S29_bc29__testmultiplegenomes.RAST.CDS.1536, Pseudomonas_E_qingdaonensis_S29_bc29__testmultiplegenomes.RAST.CDS.434, Pseudomonas_E_qingdaonensis_S29_bc29__testmultiplegenomes.RAST.CDS.2063, Pseudomonas_E_qingdaonensis_S29_bc29__testmultiplegenomes.RAST.CDS.1348, Pseudomonas_E_qingdaonensis_S29_bc29__testmultiplegenomes.RAST.CDS.4936, Pseudomonas_E_qingdaonensis_S29_bc29__testmultiplegenomes.RAST.CDS.1438, Pseudomonas_E_qingdaonensis_S29_bc29__testmultiplegenomes.RAST.CDS.2267, Pseudomonas_E_qingdaonensis_S29_bc29__testmultiplegenomes.RAST.CDS.2273, Pseudomonas_E_qingdaonensis_S29_bc29__testmultiplegenomes.RAST.CDS.4935, Pseudomonas_E_qingdaonensis_S29_bc29__testmultiplegenomes.RAST.CDS.2938, Pseudomonas_E_qingdaonensis_S29_bc29__testmultiplegenomes.RAST.CDS.730, Pseudomonas_E_qingdaonensis_S29_bc29__testmultiplegenomes.RAST.CDS.1319, Pseudomonas_E_qingdaonensis_S29_bc29__testmultiplegenomes.RAST.CDS.4582, Pseudomonas_E_qingdaonensis_S29_bc29__testmultiplegenomes.RAST.CDS.2139, Pseudomonas_E_qingdaonensis_S29_bc29__testmultiplegenomes.RAST.CDS.1439, Pseudomonas_E_qingdaonensis_S29_bc29__testmultiplegenomes.RAST.CDS.1440, Pseudomonas_E_qingdaonensis_S29_bc29__testmultiplegenomes.RAST.CDS.3031, Pseudomonas_E_qingdaonensis_S29_bc29__testmultiplegenomes.RAST.CDS.5165, Pseudomonas_E_qingdaonensis_S29_bc29__testmultiplegenomes.RAST.CDS.4013, Pseudomonas_E_qingdaonensis_S29_bc29__testmultiplegenomes.RAST.CDS.735, Pseudomonas_E_qingdaonensis_S29_bc29__testmultiplegenomes.RAST.CDS.5566, Pseudomonas_E_qingdaonensis_S29_bc29__testmultiplegenomes.RAST.CDS.4940, Pseudomonas_E_qingdaonensis_S29_bc29__testmultiplegenomes.RAST.CDS.4939